Other glycan degradation - Streptococcus pneumoniae ST556 (serotype 19F)
KEGG pathway snd00511
Organism: Streptococcus pneumoniae ST556 (serotype 19F) (Prokaryotes > Bacteria > Bacilli > Streptococcus)
Genes are placed on KEGG's reference pathway by orthology. The organism may not use every step.
Class: Metabolism > Glycan biosynthesis and metabolism

Genes
MYY_1610: sialidase [K01186; EC 3.2.1.18]
MYY_1615: sialidase [K01186; EC 3.2.1.18]
MYY_0692: beta-galactosidase [K01190; EC 3.2.1.23]
MYY_0132: beta-N-acetylhexosaminidase [K12373; EC 3.2.1.52]
MYY_2061: N-acetyl-beta-D-glucosaminidase [K12373; EC 3.2.1.52]
MYY_2063: alpha-mannosidase [K01191; EC 3.2.1.24]
MYY_1239: endo-beta-N-acetylglucosaminidase [K23989; EC 3.2.1.96]
MYY_2066: alpha-L-fucosidase [K01206; EC 3.2.1.51]
MYY_1579: fibronectin [K15923; EC 3.2.1.51]
MYY_2080: hypothetical protein [K15923; EC 3.2.1.51]
